A KEGG organism pathway
Organism: Selenomonas sp. oral taxon 136 (Prokaryotes > Bacteria > other Bacillota > Selenomonas)
The steps and any description are KEGG's general ones. This genome's genes are matched to them by orthology.

Reactions
  Phosphoenolpyruvate <=> 3-Phosphonopyruvate (R00661, EC 5.4.2.9). Catalysed by phosphoenolpyruvate phosphomutase / 2-hydroxyethylphosphonate cytidylyltransferase: AXE86_05255.
  3-Phosphonopyruvate => Phosphonoacetaldehyde. 3-Phosphonopyruvate <=> Phosphonoacetaldehyde + CO2 (R04053, EC 4.1.1.82). Catalysed by phosphonopyruvate decarboxylase: AXE86_05285.
  2-Aminoethylphosphonate => Phosphonoacetaldehyde. 2-Aminoethylphosphonate + Pyruvate <=> Phosphonoacetaldehyde + L-Alanine (R04152, EC 2.6.1.37). Catalysed by 2-aminoethylphosphonate-pyruvate transaminase: AXE86_05265.

The pathway described above: Phosphonate and phosphinate metabolism - Selenomonas sp. oral taxon 136
KEGG pathway selo00440
Class: Metabolism > Metabolism of other amino acids

Natural products containing carbon-phosphorous bonds, so-called C-P compounds, are derivatives of phosphonate and phosphinate with substitution of alkyl group for hydrogen of phosphorus-hydrogen bonds. C-P compounds have been found in many organisms, but only protists and bacteria, mostly Actinobacteria, have biosynthetic capacity. A common reaction in the biosynthetic pathway is C-P bond forming reaction from phosphoenolpyruvate (PEP) to phosphonopyruvate (PnPy) catalyzed by PEP phosphomutase. 2-Aminoethylphosphonate (AEP) is the most abundant C-P compound in the natural world. AEP derivatives include phosphonoprotein, phosphonoglycan, and phosphonolipid. Other known C-P compounds are bioactive substances used in medicine (antibiotics) and agriculture (herbicide) such as fosfomycin, FR-33289, rhizocticin, and bialaphos.
